Biosynthesis of amino acids - Corynebacterium jeddahense
KEGG pathway cjh01230
Organism: Corynebacterium jeddahense (Prokaryotes > Bacteria > Actinomycetota > Corynebacterium)
Derived from the reference map by orthology, which does not show that the pathway is active here.
Only part of this genome's gene assignments is listed here.
Class: Pathway map

[Valine/isoleucine biosynthesis, pyruvate => valine / 2-oxobutanoate => isoleucine (module M00019, complete in this genome)]
Step 1: Pyruvate => (S)-2-Acetolactate. (S)-2-Acetolactate + CO2 <=> 2 Pyruvate (R00226, EC 2.2.1.6). Catalysed by acetolactate synthase I/II/III large subunit: ilvB (CJEDD_05710); acetolactate synthase I/III small subunit: ilvH (CJEDD_05715).
Step 2: (S)-2-Acetolactate <=> 3-Hydroxy-3-methyl-2-oxobutanoic acid (R05071, EC 1.1.1.86). Catalysed by ketol-acid reductoisomerase: ilvC (CJEDD_05720).
Step 3: 3-Hydroxy-3-methyl-2-oxobutanoic acid => (R)-2,3-Dihydroxy-3-methylbutanoate. (R)-2,3-Dihydroxy-3-methylbutanoate + NADP+ <=> 3-Hydroxy-3-methyl-2-oxobutanoic acid + NADPH + H+ (R04440, EC 1.1.1.86). Catalysed by ketol-acid reductoisomerase: ilvC.
- Alternative to steps 2-3: (S)-2-Acetolactate => (R)-2,3-Dihydroxy-3-methylbutanoate. (R)-2,3-Dihydroxy-3-methylbutanoate + NADP+ <=> (S)-2-Acetolactate + NADPH + H+ (R04439, EC 1.1.1.86). Catalysed by ketol-acid reductoisomerase: ilvC.
Step 4: (R)-2,3-Dihydroxy-3-methylbutanoate => 3-Methyl-2-oxobutanoic acid. (R)-2,3-Dihydroxy-3-methylbutanoate <=> 3-Methyl-2-oxobutanoic acid + H2O (R04441, EC 4.2.1.9). Catalysed by dihydroxy-acid dehydratase: ilvD (CJEDD_05700).
Step 5: 3-Methyl-2-oxobutanoic acid <=> L-Valine. L-Valine + 2-Oxoglutarate <=> 3-Methyl-2-oxobutanoic acid + L-Glutamate (R01214, EC 2.6.1.42). Catalysed by branched-chain amino acid aminotransferase: ilvE (CJEDD_08425).
Step 6: New starting compound: 2-Oxobutanoate => (S)-2-Aceto-2-hydroxybutanoate. Pyruvate + 2-Oxobutanoate <=> (S)-2-Aceto-2-hydroxybutanoate + CO2 (R08648, EC 2.2.1.6). Catalysed by acetolactate synthase I/II/III large subunit: ilvB; acetolactate synthase I/III small subunit: ilvH.
Step 7: (S)-2-Aceto-2-hydroxybutanoate <=> (R)-3-Hydroxy-3-methyl-2-oxopentanoate (R05069, EC 1.1.1.86). Catalysed by ketol-acid reductoisomerase: ilvC.
Step 8: (R)-3-Hydroxy-3-methyl-2-oxopentanoate => (R)-2,3-Dihydroxy-3-methylpentanoate. (R)-2,3-Dihydroxy-3-methylpentanoate + NADP+ <=> (R)-3-Hydroxy-3-methyl-2-oxopentanoate + NADPH + H+ (R05068, EC 1.1.1.86). Catalysed by ketol-acid reductoisomerase: ilvC.
Step 9: (R)-2,3-Dihydroxy-3-methylpentanoate => (S)-3-Methyl-2-oxopentanoic acid. (R)-2,3-Dihydroxy-3-methylpentanoate <=> (S)-3-Methyl-2-oxopentanoic acid + H2O (R05070, EC 4.2.1.9). Catalysed by dihydroxy-acid dehydratase: ilvD.
Step 10: (S)-3-Methyl-2-oxopentanoic acid <=> L-Isoleucine. L-Isoleucine + 2-Oxoglutarate <=> (S)-3-Methyl-2-oxopentanoic acid + L-Glutamate (R02199, EC 2.6.1.42). Catalysed by branched-chain amino acid aminotransferase: ilvE.

[Lysine biosynthesis, succinyl-DAP pathway, aspartate => lysine (module M00016, complete in this genome)]
Step 1: L-Aspartate => 4-Phospho-L-aspartate. ATP + L-Aspartate <=> ADP + 4-Phospho-L-aspartate (R00480, EC 2.7.2.4). Catalysed by aspartate kinase: lysC (CJEDD_00740).
Step 2: 4-Phospho-L-aspartate => L-Aspartate 4-semialdehyde. L-Aspartate 4-semialdehyde + Orthophosphate + NADP+ <=> 4-Phospho-L-aspartate + NADPH + H+ (R02291, EC 1.2.1.11). Catalysed by aspartate-semialdehyde dehydrogenase: asd (CJEDD_00745).
Step 3: L-Aspartate 4-semialdehyde => (2S,4S)-4-Hydroxy-2,3,4,5-tetrahydrodipicolinate. L-Aspartate 4-semialdehyde + Pyruvate <=> (2S,4S)-4-Hydroxy-2,3,4,5-tetrahydrodipicolinate + H2O (R10147, EC 4.3.3.7). Catalysed by 4-hydroxy-tetrahydrodipicolinate synthase: dapA (CJEDD_07615).
Step 4: (2S,4S)-4-Hydroxy-2,3,4,5-tetrahydrodipicolinate => 2,3,4,5-Tetrahydrodipicolinate. 2,3,4,5-Tetrahydrodipicolinate + NAD+ + H2O <=> (2S,4S)-4-Hydroxy-2,3,4,5-tetrahydrodipicolinate + NADH + H+ (R04198, EC 1.17.1.8). Catalysed by 4-hydroxy-tetrahydrodipicolinate reductase: dapB (CJEDD_07625). Alternatively: 2,3,4,5-Tetrahydrodipicolinate + NADP+ + H2O <=> (2S,4S)-4-Hydroxy-2,3,4,5-tetrahydrodipicolinate + NADPH + H+ (R04199, EC 1.17.1.8). Catalysed by 4-hydroxy-tetrahydrodipicolinate reductase: dapB.
Step 5: 2,3,4,5-Tetrahydrodipicolinate => N-Succinyl-2-L-amino-6-oxoheptanedioate. Succinyl-CoA + 2,3,4,5-Tetrahydrodipicolinate + H2O <=> CoA + N-Succinyl-2-L-amino-6-oxoheptanedioate (R04365, EC 2.3.1.117). Catalysed by 2,3,4,5-tetrahydropyridine-2,6-dicarboxylate N-succinyltransferase: dapD1 (CJEDD_04925), dapD2 (CJEDD_04940).
Step 6: N-Succinyl-2-L-amino-6-oxoheptanedioate => N-Succinyl-LL-2,6-diaminoheptanedioate. N-Succinyl-LL-2,6-diaminoheptanedioate + 2-Oxoglutarate <=> N-Succinyl-2-L-amino-6-oxoheptanedioate + L-Glutamate (R04475, EC 2.6.1.17). Catalysed by acetylornithine/N-succinyldiaminopimelate aminotransferase: argD (CJEDD_06165).
Step 7: N-Succinyl-LL-2,6-diaminoheptanedioate => LL-2,6-Diaminoheptanedioate. N-Succinyl-LL-2,6-diaminoheptanedioate + H2O <=> Succinate + LL-2,6-Diaminoheptanedioate (R02734, EC 3.5.1.18). Catalysed by succinyl-diaminopimelate desuccinylase: dapE2 (CJEDD_04945).
Step 8: LL-2,6-Diaminoheptanedioate <=> meso-2,6-Diaminoheptanedioate (R02735, EC 5.1.1.7). Catalysed by diaminopimelate epimerase: dapF (CJEDD_07490).
Step 9: meso-2,6-Diaminoheptanedioate => L-Lysine. meso-2,6-Diaminoheptanedioate <=> L-Lysine + CO2 (R00451, EC 4.1.1.20). Catalysed by diaminopimelate decarboxylase: lysA1 (CJEDD_05430).

[Methionine biosynthesis, aspartate => homoserine => methionine (module M00017, complete in this genome)]
Step 1: L-Aspartate => 4-Phospho-L-aspartate. Reaction R00480 (lysC), as in step 1 of module M00016.
Step 2: 4-Phospho-L-aspartate => L-Aspartate 4-semialdehyde. Reaction R02291 (asd), as in step 2 of module M00016.
Step 3: L-Aspartate 4-semialdehyde => L-Homoserine. L-Homoserine + NAD+ <=> L-Aspartate 4-semialdehyde + NADH + H+ (R01773, EC 1.1.1.3). Catalysed by homoserine dehydrogenase: hom (CJEDD_05435). Alternatively: L-Homoserine + NADP+ <=> L-Aspartate 4-semialdehyde + NADPH + H+ (R01775, EC 1.1.1.3). Catalysed by homoserine dehydrogenase: hom.
Step 4: L-Homoserine => O-Succinyl-L-homoserine. Succinyl-CoA + L-Homoserine <=> CoA + O-Succinyl-L-homoserine (R01777, EC 2.3.1.46). Catalysed by homoserine O-acetyltransferase/O-succinyltransferase: metX (CJEDD_02505).
Step 5: O-Succinyl-L-homoserine => L-Cystathionine. O-Succinyl-L-homoserine + L-Cysteine <=> L-Cystathionine + Succinate (R03260, EC 2.5.1.48). Catalysed by cystathionine gamma-synthase: metB (CJEDD_09555).
Step 6: From the product of step 3: L-Homoserine => O-Phospho-L-homoserine. ATP + L-Homoserine <=> ADP + O-Phospho-L-homoserine (R01771, EC 2.7.1.39). Catalysed by homoserine kinase: thrB (CJEDD_05440).
Step 7: O-Phospho-L-homoserine => L-Cystathionine. Reaction R13363.
Step 8: L-Cystathionine => L-Homocysteine. L-Cystathionine + H2O <=> L-Homocysteine + Ammonia + Pyruvate (R01286, EC 4.4.1.13). Catalysed by cysteine-S-conjugate beta-lyase: patB (CJEDD_09180).
Step 9: L-Homocysteine => L-Methionine. 5-Methyltetrahydropteroyltri-L-glutamate + L-Homocysteine <=> Tetrahydropteroyltri-L-glutamate + L-Methionine (R04405, EC 2.1.1.14). Catalysed by 5-methyltetrahydropteroyltriglutamate--homocysteine methyltransferase: metE (CJEDD_00115).

[Tryptophan biosynthesis, chorismate => tryptophan (module M00023, complete in this genome)]
Step 1: Chorismate => Anthranilate. Chorismate + Ammonia <=> Anthranilate + Pyruvate + H2O (R00985, EC 4.1.3.27). Catalysed by anthranilate synthase component I: trpE (CJEDD_12020); anthranilate synthase component II: trpG (CJEDD_12025). Alternatively: Chorismate + L-Glutamine <=> Anthranilate + Pyruvate + L-Glutamate (R00986, EC 4.1.3.27). Catalysed by anthranilate synthase component I: trpE; anthranilate synthase component II: trpG.
Step 2: Anthranilate => N-(5-Phospho-D-ribosyl)anthranilate. N-(5-Phospho-D-ribosyl)anthranilate + Diphosphate <=> Anthranilate + 5-Phospho-alpha-D-ribose 1-diphosphate (R01073, EC 2.4.2.18). Catalysed by anthranilate phosphoribosyltransferase: trpD (CJEDD_12030).
Step 3: N-(5-Phospho-D-ribosyl)anthranilate <=> 1-(2-Carboxyphenylamino)-1-deoxy-D-ribulose 5-phosphate (R03509, EC 5.3.1.24). Catalysed by indole-3-glycerol phosphate synthase / phosphoribosylanthranilate isomerase: trpC2 (CJEDD_12035).
Step 4: 1-(2-Carboxyphenylamino)-1-deoxy-D-ribulose 5-phosphate => Indoleglycerol phosphate. 1-(2-Carboxyphenylamino)-1-deoxy-D-ribulose 5-phosphate <=> Indoleglycerol phosphate + CO2 + H2O (R03508, EC 4.1.1.48). Catalysed by indole-3-glycerol phosphate synthase: trpC1 (CJEDD_08035); indole-3-glycerol phosphate synthase / phosphoribosylanthranilate isomerase: trpC2.
Step 5: Indoleglycerol phosphate => L-Tryptophan. L-Serine + Indoleglycerol phosphate <=> L-Tryptophan + D-Glyceraldehyde 3-phosphate + H2O (R02722, EC 4.2.1.20). Catalysed by tryptophan synthase alpha chain: trpA (CJEDD_12045); tryptophan synthase beta chain: trpB (CJEDD_12040).

[Glycolysis, core module involving three-carbon compounds (module M00002, complete in this genome)]
Step 1: Glycerone phosphate <=> D-Glyceraldehyde 3-phosphate. D-Glyceraldehyde 3-phosphate <=> Glycerone phosphate (R01015, EC 5.3.1.1). Catalysed by triosephosphate isomerase (TIM): tpiA (CJEDD_06845).
Step 2: D-Glyceraldehyde 3-phosphate <=> 3-Phospho-D-glyceroyl phosphate. D-Glyceraldehyde 3-phosphate + Orthophosphate + NAD+ <=> 3-Phospho-D-glyceroyl phosphate + NADH + H+ (R01061, EC 1.2.1.12). Catalysed by glyceraldehyde 3-phosphate dehydrogenase (phosphorylating): gap1 (CJEDD_03885), gap2 (CJEDD_06855).
Step 3: 3-Phospho-D-glyceroyl phosphate <=> 3-Phospho-D-glycerate. ATP + 3-Phospho-D-glycerate <=> ADP + 3-Phospho-D-glyceroyl phosphate (R01512, EC 2.7.2.3). Catalysed by phosphoglycerate kinase: pgk (CJEDD_06850).
Step 4: 3-Phospho-D-glycerate <=> 2-Phospho-D-glycerate. 2-Phospho-D-glycerate <=> 3-Phospho-D-glycerate (R01518, EC 5.4.2.11). Catalysed by 2,3-bisphosphoglycerate-dependent phosphoglycerate mutase: gpmA (CJEDD_01390).
Step 5: 2-Phospho-D-glycerate <=> Phosphoenolpyruvate. 2-Phospho-D-glycerate <=> Phosphoenolpyruvate + H2O (R00658, EC 4.2.1.11). Catalysed by enolase 1/2/3: eno (CJEDD_08975).
Step 6: Phosphoenolpyruvate => Pyruvate. ATP + Pyruvate <=> ADP + Phosphoenolpyruvate (R00200, EC 2.7.1.40). Catalysed by pyruvate kinase: pyk (CJEDD_08025).

[Ornithine biosynthesis, glutamate => ornithine (module M00028, complete in this genome)]
Step 1: L-Glutamate => N-Acetyl-L-glutamate. Acetyl-CoA + L-Glutamate <=> CoA + N-Acetyl-L-glutamate (R00259, EC 2.3.1.1). Catalysed by glutamate N-acetyltransferase / amino-acid N-acetyltransferase: argJ (CJEDD_06155).
Step 2: N-Acetyl-L-glutamate => N-Acetyl-L-glutamate 5-phosphate. ATP + N-Acetyl-L-glutamate <=> ADP + N-Acetyl-L-glutamate 5-phosphate (R02649, EC 2.7.2.8). Catalysed by acetylglutamate kinase: argB (CJEDD_06160).
Step 3: N-Acetyl-L-glutamate 5-phosphate => N-Acetyl-L-glutamate 5-semialdehyde. N-Acetyl-L-glutamate 5-semialdehyde + Orthophosphate + NADP+ <=> N-Acetyl-L-glutamate 5-phosphate + NADPH + H+ (R03443, EC 1.2.1.38). Catalysed by N-acetyl-gamma-glutamyl-phosphate reductase: argC (CJEDD_06150).
Step 4: N-Acetyl-L-glutamate 5-semialdehyde => N-Acetylornithine. N-Acetylornithine + 2-Oxoglutarate <=> N-Acetyl-L-glutamate 5-semialdehyde + L-Glutamate (R02283, EC 2.6.1.11). Catalysed by acetylornithine/N-succinyldiaminopimelate aminotransferase: argD.
Step 5: N-Acetylornithine => L-Ornithine. N-Acetylornithine + L-Glutamate <=> L-Ornithine + N-Acetyl-L-glutamate (R02282, EC 2.3.1.35). Catalysed by glutamate N-acetyltransferase / amino-acid N-acetyltransferase: argJ.

[Pentose phosphate pathway, non-oxidative phase, fructose-6P => ribose-5P (module M00007, complete in this genome)]
Step 1: D-Fructose 6-phosphate + D-Glyceraldehyde 3-phosphate <=> D-Erythrose 4-phosphate + D-Xylulose 5-phosphate (R01067, EC 2.2.1.1). Catalysed by transketolase: tkt (CJEDD_06815).
Step 2: D-Erythrose 4-phosphate + D-Fructose 6-phosphate <=> Sedoheptulose 7-phosphate + D-Glyceraldehyde 3-phosphate. Sedoheptulose 7-phosphate + D-Glyceraldehyde 3-phosphate <=> D-Erythrose 4-phosphate + D-Fructose 6-phosphate (R08575, EC 2.2.1.2). Catalysed by transaldolase: tal (CJEDD_06820).
Step 3: Sedoheptulose 7-phosphate + D-Glyceraldehyde 3-phosphate <=> D-Ribose 5-phosphate + D-Xylulose 5-phosphate (R01641, EC 2.2.1.1). Catalysed by transketolase: tkt.
Step 4: D-Xylulose 5-phosphate <=> D-Ribulose 5-phosphate. D-Ribulose 5-phosphate <=> D-Xylulose 5-phosphate (R01529, EC 5.1.3.1). Catalysed by ribulose-phosphate 3-epimerase: rpe (CJEDD_06905).
Step 5: D-Ribulose 5-phosphate <=> D-Ribose 5-phosphate. D-Ribose 5-phosphate <=> D-Ribulose 5-phosphate (R01056, EC 5.3.1.6). Catalysed by ribose 5-phosphate isomerase B: rpiB (CJEDD_09535).

[Citrate cycle, first carbon oxidation, oxaloacetate => 2-oxoglutarate (module M00010, complete in this genome)]
Step 1: Oxaloacetate + Acetyl-CoA => Citrate. Citrate + CoA <=> Acetyl-CoA + H2O + Oxaloacetate (R00351, EC 2.3.3.1, 2.3.3.5). Catalysed by citrate synthase: gltA2 (CJEDD_03405); 2-methylcitrate synthase: prpC1 (CJEDD_02695).
Step 2: Citrate => Isocitrate. Citrate <=> cis-Aconitate + H2O (R01325, EC 4.2.1.3). Catalysed by aconitate hydratase A / 2-methylisocitrate dehydratase: acn (CJEDD_06700). Then: Isocitrate <=> cis-Aconitate + H2O (R01900, EC 4.2.1.3). Catalysed by aconitate hydratase A / 2-methylisocitrate dehydratase: acn. Alternatively: Citrate <=> Isocitrate (R01324, EC 4.2.1.3). Catalysed by aconitate hydratase A / 2-methylisocitrate dehydratase: acn.
Step 3: Isocitrate => 2-Oxoglutarate. Isocitrate + NADP+ <=> Oxalosuccinate + NADPH + H+ (R01899, EC 1.1.1.42). Catalysed by isocitrate dehydrogenase: icd2 (CJEDD_02585). Then: Oxalosuccinate <=> 2-Oxoglutarate + CO2 (R00268, EC 1.1.1.42). Catalysed by isocitrate dehydrogenase: icd2. Alternatively: Isocitrate + NADP+ <=> 2-Oxoglutarate + CO2 + NADPH + H+ (R00267, EC 1.1.1.42). Catalysed by isocitrate dehydrogenase: icd2.

[Proline biosynthesis, glutamate => proline (module M00015, complete in this genome)]
Step 1: L-Glutamate => L-Glutamyl 5-phosphate. ATP + L-Glutamate <=> ADP + L-Glutamyl 5-phosphate (R00239, EC 2.7.2.11). Catalysed by glutamate 5-kinase: proB (CJEDD_09335).
Step 2: L-Glutamyl 5-phosphate => L-Glutamate 5-semialdehyde. L-Glutamate 5-semialdehyde + Orthophosphate + NADP+ <=> L-Glutamyl 5-phosphate + NADPH + H+ (R03313, EC 1.2.1.41). Catalysed by glutamate-5-semialdehyde dehydrogenase: proA2 (CJEDD_09325).
Step 3: L-Glutamate 5-semialdehyde => (S)-1-Pyrroline-5-carboxylate. L-Glutamate 5-semialdehyde <=> (S)-1-Pyrroline-5-carboxylate + H2O (R03314). Non-enzymatic.
Step 4: (S)-1-Pyrroline-5-carboxylate => L-Proline. L-Proline + NADP+ <=> (S)-1-Pyrroline-5-carboxylate + NADPH + H+ (R01251, EC 1.5.1.2). Catalysed by pyrroline-5-carboxylate reductase: proC (CJEDD_01420).

[Arginine biosynthesis, ornithine => arginine (module M00844, complete in this genome)]
Step 1: Carbamoyl phosphate + L-Ornithine => L-Citrulline. Carbamoyl phosphate + L-Ornithine <=> Orthophosphate + L-Citrulline (R01398, EC 2.1.3.3). Catalysed by ornithine carbamoyltransferase: argF (CJEDD_06170).
Step 2: L-Citrulline + L-Aspartate => N-(L-Arginino)succinate. ATP + L-Citrulline + L-Aspartate <=> AMP + Diphosphate + N-(L-Arginino)succinate (R01954, EC 6.3.4.5). Catalysed by argininosuccinate synthase: argG (CJEDD_06180).
Step 3: N-(L-Arginino)succinate => L-Arginine + Fumarate. N-(L-Arginino)succinate <=> Fumarate + L-Arginine (R01086, EC 4.3.2.1). Catalysed by argininosuccinate lyase: argH (CJEDD_06185).

[Cysteine biosynthesis, serine => cysteine (module M00021, complete in this genome)]
Step 1: L-Serine => O-Acetyl-L-serine. L-Serine + Acetyl-CoA <=> O-Acetyl-L-serine + CoA (R00586, EC 2.3.1.30). Catalysed by serine O-acetyltransferase: cysE (CJEDD_09895).
Step 2: O-Acetyl-L-serine + Hydrogen sulfide => L-Cysteine. O-Acetyl-L-serine + Hydrogen sulfide <=> L-Cysteine + Acetate (R00897, EC 2.5.1.47). Catalysed by cysteine synthase: cysK1 (CJEDD_09890).

[Shikimate pathway, phosphoenolpyruvate + erythrose-4P => chorismate (module M00022, partly present)]
Step 1: Phosphoenolpyruvate + D-Erythrose 4-phosphate => 2-Dehydro-3-deoxy-D-arabino-heptonate 7-phosphate. Phosphoenolpyruvate + D-Erythrose 4-phosphate + H2O <=> 2-Dehydro-3-deoxy-D-arabino-heptonate 7-phosphate + Orthophosphate (R01826, EC 2.5.1.54). Catalysed by 3-deoxy-7-phosphoheptulonate synthase: aroG (CJEDD_08330).
Step 2: 2-Dehydro-3-deoxy-D-arabino-heptonate 7-phosphate => 3-Dehydroquinate. 2-Dehydro-3-deoxy-D-arabino-heptonate 7-phosphate <=> 3-Dehydroquinate + Orthophosphate (R03083, EC 4.2.3.4). Catalysed by 3-dehydroquinate synthase: aroB (CJEDD_07035).
Step 3: 3-Dehydroquinate => 3-Dehydroshikimate. 3-Dehydroquinate <=> 3-Dehydroshikimate + H2O (R03084, EC 4.2.1.10). Catalysed by 3-dehydroquinate dehydratase II: aroQ (CJEDD_07030).
Step 4: 3-Dehydroshikimate => Shikimate. Reaction R02413.
Step 5: Shikimate => Shikimate 3-phosphate. ATP + Shikimate <=> ADP + Shikimate 3-phosphate (R02412, EC 2.7.1.71). Catalysed by shikimate kinase: aroK (CJEDD_07040).
Step 6: Shikimate 3-phosphate => 5-O-(1-Carboxyvinyl)-3-phosphoshikimate. Phosphoenolpyruvate + Shikimate 3-phosphate <=> Orthophosphate + 5-O-(1-Carboxyvinyl)-3-phosphoshikimate (R03460, EC 2.5.1.19). Catalysed by 3-phosphoshikimate 1-carboxyvinyltransferase: aroA (CJEDD_02915).
Step 7: 5-O-(1-Carboxyvinyl)-3-phosphoshikimate => Chorismate. 5-O-(1-Carboxyvinyl)-3-phosphoshikimate <=> Chorismate + Orthophosphate (R01714, EC 4.2.3.5). Catalysed by chorismate synthase: aroC (CJEDD_07045).

[Phenylalanine biosynthesis, chorismate => phenylpyruvate => phenylalanine (module M00024, partly present)]
Step 1: Chorismate <=> Prephenate (R01715, EC 5.4.99.5). Catalysed by chorismate mutase: CJEDD_03545.
Step 2: Prephenate => Phenylpyruvate. Prephenate <=> Phenylpyruvate + H2O + CO2 (R01373, EC 4.2.1.51). Catalysed by prephenate dehydratase: pheA (CJEDD_11275).
Step 3: Phenylpyruvate => L-Phenylalanine. L-Phenylalanine + 2-Oxoglutarate <=> Phenylpyruvate + L-Glutamate (R00694, EC 2.6.1.9). Catalysed by histidinol-phosphate aminotransferase: pat (CJEDD_04060).

[Isoleucine biosynthesis, pyruvate => 2-oxobutanoate (module M00535, partly present)]
Step 1: Pyruvate => (R)-2-Methylmalate. Reaction R07399.
Step 2: (R)-2-Methylmalate => 2-Methylmaleate. (R)-2-Methylmalate <=> 2-Methylmaleate + H2O (R03896, EC 4.2.1.35). Catalysed by 3-isopropylmalate/(R)-2-methylmalate dehydratase large subunit: leuC (CJEDD_05880); 3-isopropylmalate/(R)-2-methylmalate dehydratase small subunit: leuD (CJEDD_05885).
Step 3: 2-Methylmaleate => D-erythro-3-Methylmalate. 2-Methylmaleate + H2O <=> D-erythro-3-Methylmalate (R03898, EC 4.2.1.35). Catalysed by 3-isopropylmalate/(R)-2-methylmalate dehydratase large subunit: leuC; 3-isopropylmalate/(R)-2-methylmalate dehydratase small subunit: leuD.
Step 4: D-erythro-3-Methylmalate => 2-Oxobutanoate. 2-Oxobutanoate + CO2 + NADH + H+ <=> D-erythro-3-Methylmalate + NAD+ (R00994, EC 1.1.1.85). Catalysed by 3-isopropylmalate dehydrogenase: leuB (CJEDD_05760).

[Cysteine biosynthesis, methionine => cysteine (module M00609, partly present)]
Step 1: L-Methionine => S-Adenosyl-L-methionine. Orthophosphate + Diphosphate + S-Adenosyl-L-methionine <=> ATP + L-Methionine + H2O (R00177, EC 2.5.1.6). Catalysed by S-adenosylmethionine synthetase: metK (CJEDD_06935).
Step 2: S-Adenosyl-L-methionine => S-Adenosyl-L-homocysteine. Reaction R10404.
Step 3: S-Adenosyl-L-homocysteine => S-Ribosyl-L-homocysteine. S-Adenosyl-L-homocysteine + H2O <=> S-Ribosyl-L-homocysteine + Adenine (R00194, EC 3.2.2.9). Catalysed by adenosylhomocysteine nucleosidase: mtnN (CJEDD_10845).
Step 4: S-Ribosyl-L-homocysteine => L-Homocysteine. S-Ribosyl-L-homocysteine <=> (S)-4,5-Dihydroxypentane-2,3-dione + L-Homocysteine (R01291, EC 4.4.1.21). Catalysed by S-ribosylhomocysteine lyase: luxS (CJEDD_04185).
Step 5: L-Homocysteine => L-Cystathionine. Reaction R10305.
Step 6: L-Cystathionine => L-Cysteine. Reaction R01001.

[Serine biosynthesis, glycerate-3P => serine (module M00020, partly present)]
Step 1: 3-Phospho-D-glycerate <=> 3-Phosphonooxypyruvate. 3-Phospho-D-glycerate + NAD+ <=> 3-Phosphonooxypyruvate + NADH + H+ (R01513, EC 1.1.1.95). Catalysed by D-3-phosphoglycerate dehydrogenase / 2-oxoglutarate reductase: serA (CJEDD_05745).
Step 2: 3-Phosphonooxypyruvate <=> O-Phospho-L-serine. O-Phospho-L-serine + 2-Oxoglutarate <=> 3-Phosphonooxypyruvate + L-Glutamate (R04173, EC 2.6.1.52). Catalysed by phosphoserine aminotransferase: serC (CJEDD_03400).
Step 3: O-Phospho-L-serine => L-Serine. Reaction R00582.

[Formaldehyde assimilation, ribulose monophosphate pathway (module M00345, partly present)]
Step 1: D-Ribulose 5-phosphate + Formaldehyde <=> D-arabino-Hex-3-ulose 6-phosphate. Reaction R05338.
Step 2: D-arabino-Hex-3-ulose 6-phosphate <=> D-Fructose 6-phosphate. Reaction R05339.
Step 3: D-Fructose 6-phosphate <=> D-Fructose 1,6-bisphosphate. ATP + D-Fructose 6-phosphate <=> ADP + D-Fructose 1,6-bisphosphate (R00756, EC 2.7.1.11). Catalysed by ATP-dependent phosphofructokinase / diphosphate-dependent phosphofructokinase: pfkA (CJEDD_05665).
Step 4: D-Fructose 1,6-bisphosphate <=> D-Glyceraldehyde 3-phosphate. D-Fructose 1,6-bisphosphate <=> Glycerone phosphate + D-Glyceraldehyde 3-phosphate (R01068, EC 4.1.2.13). Catalysed by fructose-bisphosphate aldolase, class II: fba (CJEDD_10720).

[Further reactions]
- L-Threonine => 2-Oxobutanoate. L-Threonine <=> 2-Oxobutanoate + Ammonia (R00996, EC 4.3.1.19). Catalysed by threonine dehydratase: ilvA (CJEDD_08125).
- O-Phospho-L-homoserine => L-Threonine. O-Phospho-L-homoserine + H2O <=> L-Threonine + Orthophosphate (R01466, EC 4.2.3.1). Catalysed by threonine synthase: thrC (CJEDD_08545).
- 3-(4-Hydroxyphenyl)pyruvate => L-Tyrosine. L-Tyrosine + 2-Oxoglutarate <=> 3-(4-Hydroxyphenyl)pyruvate + L-Glutamate (R00734, EC 2.6.1.9). Catalysed by histidinol-phosphate aminotransferase: pat.
- L-Arogenate => L-Phenylalanine. L-Arogenate <=> L-Phenylalanine + H2O + CO2 (R00691, EC 4.2.1.51). Catalysed by prephenate dehydratase: pheA.
- D-Ribose 5-phosphate => 5-Phospho-alpha-D-ribose 1-diphosphate. ATP + D-Ribose 5-phosphate <=> AMP + 5-Phospho-alpha-D-ribose 1-diphosphate (R01049, EC 2.7.6.1). Catalysed by ribose-phosphate pyrophosphokinase: prs (CJEDD_04070).
- N-(5'-Phospho-D-1'-ribulosylformimino)-5-amino-1-(5''-phospho-D-ribosyl)-4-imidazolecarboxamide => D-erythro-1-(Imidazol-4-yl)glycerol 3-phosphate. N-(5'-Phospho-D-1'-ribulosylformimino)-5-amino-1-(5''-phospho-D-ribosyl)-4-imidazolecarboxamide + L-Glutamine <=> D-erythro-1-(Imidazol-4-yl)glycerol 3-phosphate + 1-(5'-Phosphoribosyl)-5-amino-4-imidazolecarboxamide + L-Glutamate (R04558, EC 4.3.2.10). Catalysed by imidazole glycerol-phosphate synthase subunit HisH: hisH (CJEDD_08050).
- 3-(Imidazol-4-yl)-2-oxopropyl phosphate => L-Histidinol phosphate. L-Histidinol phosphate + 2-Oxoglutarate <=> 3-(Imidazol-4-yl)-2-oxopropyl phosphate + L-Glutamate (R03243, EC 2.6.1.9). Catalysed by histidinol-phosphate aminotransferase: pat.
- Pyruvate => Oxaloacetate. ATP + Pyruvate + HCO3- <=> ADP + Orthophosphate + Oxaloacetate (R00344, EC 6.4.1.1). Catalysed by pyruvate carboxylase: cfiB (CJEDD_02700).
- 3-Methyl-2-oxobutanoic acid => alpha-Isopropylmalate. alpha-Isopropylmalate + CoA <=> Acetyl-CoA + 3-Methyl-2-oxobutanoic acid + H2O (R01213, EC 2.3.3.13). Catalysed by 2-isopropylmalate synthase: leuA (CJEDD_00730).
- alpha-Isopropylmalate => (2R,3S)-3-Isopropylmalate. (2R,3S)-3-Isopropylmalate <=> alpha-Isopropylmalate (R10170, EC 4.2.1.33). Catalysed by 3-isopropylmalate/(R)-2-methylmalate dehydratase large subunit: leuC; 3-isopropylmalate/(R)-2-methylmalate dehydratase small subunit: leuD.
- (2R,3S)-3-Isopropylmalate => 4-Methyl-2-oxopentanoate. (2R,3S)-3-Isopropylmalate + NAD+ <=> 4-Methyl-2-oxopentanoate + CO2 + NADH + H+ (R10052, EC 1.1.1.85). Catalysed by 3-isopropylmalate dehydrogenase: leuB.
- L-Aspartate => L-Asparagine. ATP + L-Aspartate + L-Glutamine + H2O <=> AMP + Diphosphate + L-Asparagine + L-Glutamate (R00578, EC 6.3.5.4). Catalysed by asparagine synthase (glutamine-hydrolysing): asnB (CJEDD_08400).
- L-Glutamate => L-Glutamine. ATP + L-Glutamate + Ammonia <=> ADP + Orthophosphate + L-Glutamine (R00253, EC 6.3.1.2). Catalysed by glutamine synthetase: glnA1 (CJEDD_08495), glnA2 (CJEDD_08575).
- Glycine <=> L-Serine. 5,10-Methylenetetrahydrofolate + Glycine + H2O <=> Tetrahydrofolate + L-Serine (R00945, EC 2.1.2.1). Catalysed by glycine hydroxymethyltransferase: glyA1 (CJEDD_04235).
- L-Serine => Pyruvate. L-Serine <=> Pyruvate + Ammonia (R00220, EC 4.3.1.17, 4.3.1.19). Catalysed by L-serine dehydratase: sdaA (CJEDD_07100); threonine dehydratase: ilvA.
- L-Ornithine => L-Proline. L-Ornithine <=> L-Proline + Ammonia (R00671, EC 4.3.1.12). Catalysed by ornithine cyclodeaminase: rapL (CJEDD_07415).
- 2-Oxoglutarate <=> L-Glutamate. L-Alanine + 2-Oxoglutarate <=> Pyruvate + L-Glutamate (R00258, EC 2.6.1.2). Catalysed by alanine-synthesizing transaminase: alaA (CJEDD_10945).
- (S)-1-Pyrroline-5-carboxylate => L-Proline. L-Proline + NAD+ <=> (S)-1-Pyrroline-5-carboxylate + NADH + H+ (R01248, EC 1.5.1.2). Catalysed by pyrroline-5-carboxylate reductase: proC.
- O-Phospho-L-serine => L-Cysteine. O-Phospho-L-serine + Hydrogen sulfide <=> L-Cysteine + Orthophosphate (R07274, EC 2.5.1.47). Catalysed by cysteine synthase: cysK1.
- L-Histidinol => L-Histidine. L-Histidinol + 2 NAD+ + H2O <=> L-Histidine + 2 NADH + 2 H+ (R01158, EC 1.1.1.23). Catalysed by histidinol dehydrogenase: hisD (CJEDD_05120).
- L-Leucine <=> 4-Methyl-2-oxopentanoate. L-Leucine + 2-Oxoglutarate <=> 4-Methyl-2-oxopentanoate + L-Glutamate (R01090, EC 2.6.1.42). Catalysed by branched-chain amino acid aminotransferase: ilvE.

[Modules complete in this genome]
- Valine/isoleucine biosynthesis, pyruvate => valine / 2-oxobutanoate => isoleucine (M00019)
- Cysteine biosynthesis, serine => cysteine (M00021)
- Tryptophan biosynthesis, chorismate => tryptophan (M00023)
- Ornithine biosynthesis, glutamate => ornithine (M00028)
- Citrate cycle, first carbon oxidation, oxaloacetate => 2-oxoglutarate (M00010)
- Glycolysis, core module involving three-carbon compounds (M00002)
- PRPP biosynthesis, ribose-5P => PRPP (M00005)
- Pentose phosphate pathway, non-oxidative phase, fructose-6P => ribose-5P (M00007)
- Proline biosynthesis, glutamate => proline (M00015)
- Lysine biosynthesis, succinyl-DAP pathway, aspartate => lysine (M00016)
- Methionine biosynthesis, aspartate => homoserine => methionine (M00017)
- Threonine biosynthesis, aspartate => homoserine => threonine (M00018)
- Isoleucine biosynthesis, threonine => 2-oxobutanoate => isoleucine (M00570)
- Leucine biosynthesis, 2-oxoisovalerate => 2-oxoisocaproate (M00432)
- Arginine biosynthesis, ornithine => arginine (M00844)
